Roseobacter-litoralis-strain-B14 (27410/27410-2020-group-project-group11_-roseobacter): PHAs Metabolism
Organism: Roseobacter litoralis
14 reactions and 2 genes.
The model file names no subsystems; reactions are grouped by the subsystem or pathway that their identifiers have in BiGG, VMH, KEGG or MetaCyc, so a group may be only a fragment of its pathway.

1. DPHAPC100
   CoA + C10:0-Medium-chain length Polyhydroxyalkanoate. → (R)-Hydroxydecanoyl-CoA + Medium-chain length Polyhydroxyalkanoate growing.  (cytosol)
   Genes: WP_187430910.1

2. PHAPC100
   (R)-Hydroxydecanoyl-CoA + Medium-chain length Polyhydroxyalkanoate growing. → CoA + C10:0-Medium-chain length Polyhydroxyalkanoate.  (cytosol)
   Genes: WP_187430483.1

3. PHAPC120
   (R)-3-Hydroxydodecanoyl-CoA + Medium-chain length Polyhydroxyalkanoate growing. → CoA + C12:0-Medium-chain length Polyhydroxyalkanoate.  (cytosol)
   Genes: WP_187430483.1

4. DPHAPC120
   CoA + C12:0-Medium-chain length Polyhydroxyalkanoate. → (R)-3-Hydroxydodecanoyl-CoA + Medium-chain length Polyhydroxyalkanoate growing.  (cytosol)
   Genes: WP_187430910.1

5. PHAPC121
   (R)-Hydroxydodecanoyl-5-en-CoA + Medium-chain length Polyhydroxyalkanoate growing. → CoA + C12:1-Medium-chain length Polyhydroxyalkanoate.  (cytosol)
   Genes: WP_187430483.1

6. DPHAPC121
   CoA + C12:1-Medium-chain length Polyhydroxyalkanoate. → (R)-Hydroxydodecanoyl-5-en-CoA + Medium-chain length Polyhydroxyalkanoate growing.  (cytosol)
   Genes: WP_187430910.1

7. PHAPC140
   (R)-3-hydroxytetradecanoyl-coa + Medium-chain length Polyhydroxyalkanoate growing. → CoA + C14:0-Medium-chain length Polyhydroxyalkanoate.  (cytosol)
   Genes: WP_187430483.1

8. DPHAPC140
   CoA + C14:0-Medium-chain length Polyhydroxyalkanoate. → (R)-3-hydroxytetradecanoyl-coa + Medium-chain length Polyhydroxyalkanoate growing.  (cytosol)
   Genes: WP_187430910.1

9. PHAPC141
   (R)-3-hydroxy-cis-myristol-7-eoyl-CoA + Medium-chain length Polyhydroxyalkanoate growing. → CoA + C14:1-Medium-chain length Polyhydroxyalkanoate.  (cytosol)
   Genes: WP_187430483.1

10. DPHAPC141
   CoA + C14:1-Medium-chain length Polyhydroxyalkanoate. → (R)-3-hydroxy-cis-myristol-7-eoyl-CoA + Medium-chain length Polyhydroxyalkanoate growing.  (cytosol)
   Genes: WP_187430910.1

11. PHAPC60
   (R)-Hydroxyhexanoyl-CoA + Medium-chain length Polyhydroxyalkanoate growing. → CoA + C6:0-Medium-chain length Polyhydroxyalkanoate  (cytosol)
   Genes: WP_187430483.1

12. DPHAPC60
   CoA + C6:0-Medium-chain length Polyhydroxyalkanoate → (R)-Hydroxyhexanoyl-CoA + Medium-chain length Polyhydroxyalkanoate growing.  (cytosol)
   Genes: WP_187430910.1

13. PHAPC80
   (R)-Hydroxyoctanoyl-CoA + Medium-chain length Polyhydroxyalkanoate growing. → CoA + C8:0-Medium-chain length Polyhydroxyalkanoate.  (cytosol)
   Genes: WP_187430483.1

14. DPHAPC80
   CoA + C8:0-Medium-chain length Polyhydroxyalkanoate. → (R)-Hydroxyoctanoyl-CoA + Medium-chain length Polyhydroxyalkanoate growing.  (cytosol)
   Genes: WP_187430910.1

Genes: WP_187430910.1, WP_187430483.1